A KEGG organism pathway
Organism: Salmonella enterica subsp. enterica serovar Typhi Ty21a (Prokaryotes > Bacteria > Enterobacteria > Salmonella)
Projected from a reference pathway through KEGG orthologs, so not all of it need apply to this organism.

Reaction sequence 1
(1) 3-Phospho-D-glycerate => 3-Phosphonooxypyruvate. 3-Phospho-D-glycerate + NAD+ <=> 3-Phosphonooxypyruvate + NADH + H+ (R01513, EC 1.1.1.95). Catalysed by D-3-phosphoglycerate dehydrogenase / 2-oxoglutarate reductase: TY21A_15070.
(2) 3-Phosphonooxypyruvate => O-Phospho-L-serine. O-Phospho-L-serine + 2-Oxoglutarate <=> 3-Phosphonooxypyruvate + L-Glutamate (R04173, EC 2.6.1.52). Catalysed by phosphoserine aminotransferase: TY21A_09965.
(3) O-Phospho-L-serine => L-Serine. O-Phospho-L-serine + H2O <=> L-Serine + Orthophosphate (R00582, EC 3.1.3.3). Catalysed by phosphoserine phosphatase: serB (TY21A_23505).

Reaction sequence 2 (genes listed for only part of it)
(1) Formaldehyde => Glycerone. Reaction R01440. No gene is listed for this step.
(2) Glycerone => Glycerone phosphate. Reaction R01011. No gene is listed for this step.
(3) Glycerone phosphate <=> D-Fructose 1,6-bisphosphate. D-Fructose 1,6-bisphosphate <=> Glycerone phosphate + D-Glyceraldehyde 3-phosphate (R01068, EC 4.1.2.13). Catalysed by fructose-bisphosphate aldolase, class II: TY21A_15105; fructose-bisphosphate aldolase, class I: TY21A_03650.
(4) D-Fructose 1,6-bisphosphate => D-Fructose 6-phosphate. D-Fructose 1,6-bisphosphate + H2O <=> D-Fructose 6-phosphate + Orthophosphate (R00762, EC 3.1.3.11). Catalysed by fructose-1,6-bisphosphatase II: glpX (TY21A_17850); fructose-1,6-bisphosphatase I: TY21A_22740.

Further reactions
- Glycine => L-Serine. 5,10-Methylenetetrahydrofolate + Glycine + H2O <=> Tetrahydrofolate + L-Serine (R00945, EC 2.1.2.1). Catalysed by glycine hydroxymethyltransferase: glyA (TY21A_01530), TY21A_17735.
- 2-Phospho-D-glycerate <=> Phosphoenolpyruvate. 2-Phospho-D-glycerate <=> Phosphoenolpyruvate + H2O (R00658, EC 4.2.1.11). Catalysed by enolase 1/2/3: eno (TY21A_14425).
- Phosphoenolpyruvate => Oxaloacetate. Orthophosphate + Oxaloacetate <=> H2O + Phosphoenolpyruvate + CO2 (R00345, EC 4.1.1.31). Catalysed by phosphoenolpyruvate carboxylase: TY21A_17690.
- Oxaloacetate => (S)-Malate. (S)-Malate + NAD+ <=> Oxaloacetate + NADH + H+ (R00342, EC 1.1.1.37). Catalysed by malate dehydrogenase: TY21A_16605.
- Acetate <=> Acetyl phosphate. ATP + Acetate <=> ADP + Acetyl phosphate (R00315, EC 2.7.2.1). Catalysed by acetate kinase: TY21A_02685.
- Acetyl phosphate <=> Acetyl-CoA. Acetyl-CoA + Orthophosphate <=> CoA + Acetyl phosphate (R00230, EC 2.3.1.8). Catalysed by phosphate acetyltransferase: TY21A_02680.
- Acetate <=> Acetyl-CoA. ATP + Acetate + CoA <=> AMP + Diphosphate + Acetyl-CoA (R00235, EC 6.2.1.1). Catalysed by acetyl-CoA synthetase: TY21A_21255.
- (2R)-3-Sulfolactate => 3-Sulfopyruvate. (2R)-3-Sulfolactate + NAD+ <=> 3-Sulfopyruvate + NADH + H+ (R07136, EC 1.1.1.37). Catalysed by malate dehydrogenase: TY21A_16605.
- D-Fructose 6-phosphate => D-Fructose 1,6-bisphosphate. ATP + D-Fructose 6-phosphate <=> ADP + D-Fructose 1,6-bisphosphate (R00756, EC 2.7.1.11). Catalysed by 6-phosphofructokinase 1: TY21A_17970; 6-phosphofructokinase 2: TY21A_06130.
- L-Serine => 5,10-Methylenetetrahydromethanopterin. L-Serine + 5,6,7,8-Tetrahydromethanopterin <=> 5,10-Methylenetetrahydromethanopterin + Glycine + H2O (R09099, EC 2.1.2.1). Catalysed by glycine hydroxymethyltransferase: glyA, TY21A_17735.
- 2-Phospho-D-glycerate <=> 3-Phospho-D-glycerate (R01518, EC 5.4.2.11, 5.4.2.12). Catalysed by 2,3-bisphosphoglycerate-dependent phosphoglycerate mutase: gpmA (TY21A_10750); 2,3-bisphosphoglycerate-independent phosphoglycerate mutase: TY21A_19380; 2,3-bisphosphoglycerate-dependent phosphoglycerate mutase: TY21A_23540.
- Formate => CO2. Formate + NAD+ <=> H+ + CO2 + NADH (R00519, EC 1.17.1.9). Catalysed by formate dehydrogenase iron-sulfur subunit: TY21A_18125; formate dehydrogenase subunit gamma: TY21A_18130.
- Pyruvate => Phosphoenolpyruvate. ATP + Pyruvate + H2O <=> AMP + Phosphoenolpyruvate + Orthophosphate (R00199, EC 2.7.9.2). Catalysed by pyruvate, water dikinase: TY21A_06250.
- S-Formylglutathione => Formate. S-Formylglutathione + H2O <=> Formate + Glutathione (R00527, EC 3.1.2.12). Catalysed by S-formylglutathione hydrolase: TY21A_03365.
- Trimethylamine N-oxide => Trimethylamine. Trimethylamine + 2 Ferricytochrome c + H2O <=> Trimethylamine N-oxide + 2 Ferrocytochrome c + 2 H+ (R02560, EC 1.7.2.3). Catalysed by trimethylamine-N-oxide reductase (cytochrome c): TY21A_18715.

Other genes on the map
- TY21A_18710: hypothetical protein [K03532]
- torD (TY21A_18720): chaperone protein TorD [K03533]

This pathway is Methane metabolism - Salmonella enterica subsp. enterica serovar Typhi Ty21a.
KEGG pathway sent00680
Class: Metabolism > Energy metabolism

Methane is metabolized principally by methanotrophs and methanogens in the global carbon cycle. Methanotrophs consume methane as the only source of carbon, while methanogens produce methane as a metabolic byproduct. Methylotrophs, which are microorganisms that can obtain energy for growth by oxidizing one-carbon compounds, such as methanol and methane, are situated between methanotrophs and methanogens. Methanogens can obtain energy for growth by converting a limited number of substrates to methane under anaerobic conditions. Three types of methanogenic pathways are known: CO2 to methane, methanol to methane, and acetate to methane. Methanogens use 2-mercaptoethanesulfonate (CoM; coenzyme M) as the terminal methyl carrier in methanogenesis and have four enzymes for CoM biosynthesis. Coenzyme B-Coenzyme M heterodisulfide reductase (Hdr), requiring for the final reaction steps of methanogenic pathway, is divided into two types: cytoplasmic HdrABC in most methanogens and membrane-bound HdrED in Methanosarcina species. In methanotrophs and methyltrophs methane is oxidized to form formaldehyde, which is at the diverging point for further oxidation to CO2 for energy source and assimilation for biosynthesis. There are three pathways that convert formaldehyde to C2 or C3 compounds: serine pathway, ribulose monophosphate pathway, and xylulose monophosphate pathway. The first two pathways are found in prokaryotes and the third is found in yeast. As a special case of methylotrophs, various amines can be used as carbon sources in trimethylamine metabolism.

Modules complete in this genome
- Serine biosynthesis, glycerate-3P => serine (M00020)
